One subsystem of AGORA2 Escherichia coli DEC15C, a genome-scale metabolic model of Escherichia coli DEC15C, version 2.01: 7 reactions and 5 genes.

1. beta-D-Galactosyl-1,4-beta-D-glucosylceramide galactohydrolase
   beta-D-Galactosyl-1,4-beta-D-glucosylceramide + H2O <=> D-Galactose + D-glucosyl-N-acylsphingosine  (cytosol)
   Genes: BE64_RS22750

2. beta-D-Galactosyl-1,4-beta-D-glucosylceramide galactohydrolase
   beta-D-Galactosyl-1,4-beta-D-glucosylceramide + H2O <=> beta D-Galactose + D-glucosyl-N-acylsphingosine  (cytosol)
   Genes: BE64_RS22750

3. Serine C-Palmitoyltransferase, EC 2.3.1.50
   H+ + Palmitoyl-CoA (n-C16:0CoA) + L-serine => (2S)-1-hydroxy-3-oxooctadecan-2-aminium + CO2 + CoA  (cytosol)
   Genes: WP_000184826.1

4. S-Adenosyl-L-Methionine:Methylethanolamine Phosphate N-Methyltransferase, EC 2.1.1.103
   N-methylethanolaminium phosphate(1-) + S-Adenosyl-L-methionine <=> Phosphodimethylethanolamine + S-Adenosyl-L-homocysteine + 2 H+  (cytosol)
   Genes: WP_000139068.1

5. S-Adenosyl-L-Methionine:Phosphodimethylethanolamine N-Methyltransferase, EC 2.1.1.103
   Phosphodimethylethanolamine + S-Adenosyl-L-methionine <=> S-Adenosyl-L-homocysteine + choline phosphate(1-)  (cytosol)
   Genes: WP_000139068.1

6. Sphingomyelin Phosphodiesterase, EC 3.1.4.12
   H2O + sphingomyelin betaine => choline phosphate(1-) + N-acylsphingosine + H+  (cytosol)
   Genes: BE64_RS01650

7. Sphingomyelin Synthase (Homo Sapiens)
   N-acylsphingosine + Phosphatidylcholine => diglyceride + sphingomyelin betaine  (cytosol)
   Genes: WP_000461659.1

Subsystem: Sphingolipid metabolism